Biosynthesis of ansamycins in Sellimonas intestinalis
Subsystem of 1653434.9 (emmamglass/ProbioticsAndWomensHealth), a genome-scale metabolic model of Sellimonas intestinalis. It holds 4 reactions and 5 genes.
The model file names no subsystems; reactions are grouped by the subsystem or pathway that their identifiers have in BiGG, VMH, KEGG or MetaCyc, so a group may be only a fragment of its pathway.
Identifiers like apv:Apar_0129 are KEGG genes, often of other species, which seem to stand in for this genome's matching genes.

- Aminofructose 6-phosphate + ribose-5-phosphate <=> Iminoerythrose 4-phosphate + Sedoheptulose7-phosphate in the cytosol. 1-deoxy-1-imino-D-erythrose 4-phosphate synthase (EC 2.2.1.1), encoded by apv:Apar_0129 or csci:HDCHBGLK_01316 or csci:HDCHBGLK_01315.
- AminoDHS => AHBA + H2O + H+ in the cytosol. rxn04448 (EC 4.2.1.144), encoded by byl:A4V09_22175.
- AGP-3 + Carbamoylphosphate <=> 4''-O-Carbamoyl ansamitocinoside P-3 + Phosphate in the cytosol. carbamoyl-phosphate:ansamitocinoside-P-3 carbamoyltransferase (EC 2.1.3.-), encoded by ami:Amir_3193.
- 20-O-methyl-19-chloroproansamitocin + Carbamoylphosphate <=> N-desmethyl-4,5-desepoxy-maytansinol + Phosphate in the cytosol. carbamoyl-phosphate:20-O-methyl-19-chloroproansamitocin carbamoyltransferase (EC 2.1.3.-), encoded by ami:Amir_3193.

Genes: apv:Apar_0129, csci:HDCHBGLK_01316, csci:HDCHBGLK_01315, byl:A4V09_22175, ami:Amir_3193